A KEGG organism pathway
Organism: Magnetospirillum sp. ME-1 (Prokaryotes > Bacteria > Alphaproteobacteria > Magnetospirillum)
The steps and any description are KEGG's general ones. This genome's genes are matched to them by orthology.

## Reactions
  Ubiquinone + NADH + H+ => Ubiquinol + NAD+. Ubiquinone + NADH + H+ + 4 H+ <=> Ubiquinol + NAD+ + 4 H+ (R11945, EC 7.1.1.2). Catalysed by NADH-quinone oxidoreductase subunit A: WV31_09065; NADH-quinone oxidoreductase subunit B: WV31_09060; NADH-quinone oxidoreductase subunit C: WV31_09055.

The pathway described above: Oxidative phosphorylation - Magnetospirillum sp. ME-1
KEGG pathway magn00190
Class: Metabolism > Energy metabolism

## Modules complete in this genome
  NADH:quinone oxidoreductase, prokaryotes (M00144)
  Succinate dehydrogenase, prokaryotes (M00149)
  Cytochrome bc1 complex respiratory unit (M00151)
  Cytochrome c oxidase, prokaryotes (M00155)
  F-type ATPase, prokaryotes and chloroplasts (M00157)
